A KEGG organism pathway
Organism: Serratia sp. UGAL515B_01 (Prokaryotes > Bacteria > Enterobacteria > Serratia)
The steps and any description are KEGG's general ones. This genome's genes are matched to them by orthology.
Only part of this genome's gene assignments is listed here.

Reactions
- Digalactosylceramide => Galactosylceramide. Digalactosylceramide + H2O <=> Galactosylceramide + D-Galactose (R04019, EC 3.2.1.22). Catalysed by alpha-galactosidase: OK023_14135.
- alpha-D-Galactosyl-(1->4)-beta-D-galactosyl-(1->4)-beta-D-glucosyl-(1<->1)-ceramide => Lactosylceramide. alpha-D-Galactosyl-(1->4)-beta-D-galactosyl-(1->4)-beta-D-glucosyl-(1<->1)-ceramide + H2O <=> D-Galactose + Lactosylceramide (R03618, EC 3.2.1.22). Catalysed by alpha-galactosidase: OK023_14135.

Name of this pathway: Sphingolipid metabolism - Serratia sp. UGAL515B_01
KEGG pathway seru00600
Class: Metabolism > Lipid metabolism
